One subsystem of Gut microbiome atlas model msp_0079, a genome-scale metabolic model of [Clostridium] sp. CAG:7 (metagenomic species pangenome msp_0079): 10 reactions.
The model file names no subsystems; reactions are grouped by the subsystem or pathway that their identifiers have in BiGG, VMH, KEGG or MetaCyc, so a group may be only a fragment of its pathway.

1. ATP:4-amino-5-hydroxymethyl-2-methylpyrimidine 5-phosphotransferase, EC 2.7.1.49
   ATP + Toxopyrimidine => ADP + 4-Amino-5-phosphomethyl-2-methylpyrimidine  (cytosol)

2. ATP:4-amino-2-methyl-5-phosphomethylpyrimidine phosphotransferase, EC 2.7.4.7
   ATP + 4-Amino-5-phosphomethyl-2-methylpyrimidine <=> ADP + 4-Amino-2-methyl-5-diphosphomethylpyrimidine  (cytosol)

3. 2-Methyl-4-amino-5-hydroxymethylpyrimidine-diphosphate:4-methyl-5-, EC 2.5.1.3
   H+ + 4-Methyl-5--2-phosphoethyl-thiazole + 4-Amino-2-methyl-5-diphosphomethylpyrimidine <=> PPi + Thiamine phosphate  (cytosol)

4. thiamin phosphatase, extracellular, EC 3.1.3.-, 3.1.3.2
   H2O + Thiamine phosphate => Phosphate + H+ + Thiamin  (cytosol)

5. ATP:thiamin pyrophosphotransferase, EC 2.7.6.2
   ATP + Thiamin => AMP + TPP  (cytosol)

6. Thiamin diphosphate phosphohydrolase, EC 3.6.1.15
   H2O + TPP => Phosphate + H+ + Thiamine phosphate  (cytosol)

7. ATP:thiamin pyrophosphotransferase, EC 2.7.4.15, 2.7.6.2
   ATP + TPP <=> ADP + Thiamin triphosphate  (cytosol)

8. ATP:4-methyl-5-(2-hydroxyethyl)-thiazole 2-phosphotransferase, EC 2.7.1.50
   ATP + 4-Methyl-5--2-hydroxyethyl-thiazole => ADP + 4-Methyl-5--2-phosphoethyl-thiazole  (cytosol)

9. 1-Deoxy-D-xylulose-5-phosphate pyruvate-lyase (carboxylating), EC 2.2.1.7
   Pyruvate + H+ + Glyceraldehyde3-phosphate => CO2 + 1-deoxy-D-xylulose5-phosphate  (cytosol)

10. L-cysteine:[ThiI] sulfurtransferase, EC 2.8.1.7
   L-Cysteine + C15811 <=> L-Alanine + C15812  (cytosol)

Subsystem: Thiamine metabolism